Galactose metabolism in Pediococcus claussenii (strain ATCC BAA-344 / DSM 14800 / JCM 18046 / KCTC 3811 / P06)
Subsystem of Path2Models BMID000000140921, a genome-scale metabolic model of Pediococcus claussenii (strain ATCC BAA-344 / DSM 14800 / JCM 18046 / KCTC 3811 / P06). It holds 22 reactions and 11 genes.
The model assigns no subsystems; reactions are grouped by the KEGG pathway of their KEGG reaction, so a group may be only a fragment of its pathway. Arrows are two-way because the pipeline did not curate directions.

- alpha-D-glucose 6-phosphate(2-) ⇌ alpha-D-glucose 1-phosphate(2-) in the intracellular. alpha-D-Glucose 1-phosphate 1,6-phosphomutase (EC 5.4.2.10, 5.4.2.2, 5.4.2.5, 5.4.2.6, 5.4.2.8), encoded by PECL_538. KEGG R00959.
- H(+) + diphosphate(3-) + UDP-D-glucose(2-) ⇌ H(+) + UTP (3-) + alpha-D-glucose 1-phosphate(2-) in the intracellular. UTP:alpha-D-glucose-1-phosphate uridylyltransferase (EC 2.7.7.9), encoded by PECL_535. KEGG R00289.
- alpha-D-galactose 1-phosphate(2-) + UDP-D-glucose(2-) ⇌ alpha-D-glucose 1-phosphate(2-) + UDP-alpha-D-galactose in the intracellular. UDP-glucose:alpha-D-galactose-1-phosphate uridylyltransferase (EC 2.7.7.12), encoded by PECL_1659. KEGG R00955.
- UDP-D-glucose(2-) ⇌ UDP-alpha-D-galactose in the intracellular. UDP-glucose 4-epimerase (EC 5.1.3.2), encoded by PECL_505. KEGG R00291.
- H(+) + diphosphate(3-) + UDP-alpha-D-galactose ⇌ H(+) + UTP (3-) + alpha-D-galactose 1-phosphate(2-) in the intracellular. UTP:alpha-D-galactose-1-phosphate uridylyltransferase (EC 2.7.7.10), encoded by PECL_1659. KEGG R00502.
- H(+) + alpha-D-galactose 1-phosphate(2-) + ADP ⇌ ATP + D-galactopyranose in the intracellular. ATP:D-galactose 1-phosphotransferase (EC 2.7.1.6), encoded by PECL_1660. KEGG R01092.
- raffinose + D-galactopyranose ⇌ stachyose + H2O in the intracellular. R03634 (EC 3.2.1.22), encoded by PECL_1663. KEGG R03634, R06152.
- melibiose + D-galactopyranose ⇌ manninotriose + H2O in the intracellular. R05549 (EC 3.2.1.22), encoded by PECL_1663. KEGG R05549, R06096.
- H2O + raffinose ⇌ sucrose + D-galactopyranose in the intracellular. Raffinose galactohydrolase (EC 3.2.1.22), encoded by PECL_1663. KEGG R01103, R06070.
- H2O + 3-beta-D-galactosyl-sn-glycerol ⇌ alditol + D-galactopyranose in the intracellular. Galactosylglycerol galactohydrolase (EC 3.2.1.22), encoded by PECL_1663. KEGG R01104.
- H2O + Epimelibiose ⇌ D-mannopyranose + D-galactopyranose in the intracellular. Epimelibiose galactohydrolase (EC 3.2.1.22), encoded by PECL_1663. KEGG R01329, R06142.
- H2O + 1-O-β-D-glucopyranosyl-D-mannitol ⇌ D-glucitol + D-galactopyranose in the intracellular. Melibiitol galactohydrolase (EC 3.2.1.22), encoded by PECL_1663. KEGG R02926.
- H2O + alpha-D-galactosyl-(1->3)-1D-myo-inositol ⇌ myo-inositol + D-galactopyranose in the intracellular. 3-O-alpha-D-Galactosyl-1D-myo-inositol galactohydrolase (EC 3.2.1.22), encoded by PECL_1663. KEGG R01194, R06093.
- melibiose + H2O ⇌ D-glucopyranose + D-galactopyranose in the intracellular. melibiose galactohydrolase (EC 3.2.1.20, 3.2.1.22), encoded by PECL_1663. KEGG R01101, R06091.
- sucrose + H2O ⇌ beta-D-fructofuranose + D-glucopyranose in the intracellular. sucrose glucohydrolase (EC 3.2.1.10, 3.2.1.20, 3.2.1.26, 3.2.1.48), encoded by PECL_1710 or PECL_405. KEGG R00801, R06087.
- 2 H(+) + D-tagatose 1,6-bisphosphate + UDP ⇌ UTP (3-) + D-tagatofuranose 6-phosphate(2-) in the intracellular. UTP:D-Tagatose 6-phosphate 1-phosphotransferase (EC 2.7.1.11), encoded by PECL_893. KEGG R03238.
- H(+) + D-tagatose 1,6-bisphosphate + ADP ⇌ ATP + D-tagatofuranose 6-phosphate(2-) in the intracellular. ATP:D-tagatose-6-phosphate 1-phosphotransferase (EC 2.7.1.11, 2.7.1.144, 2.7.1.145, 2.7.1.56), encoded by PECL_893. KEGG R03236.
- 2 H(+) + D-tagatose 1,6-bisphosphate + CDP ⇌ CTP(3-) + D-tagatofuranose 6-phosphate(2-) in the intracellular. CTP:D-Tagatose 6-phosphate 1-phosphotransferase (EC 2.7.1.11), encoded by PECL_893. KEGG R03237.
- 2 H(+) + D-tagatose 1,6-bisphosphate + IDP ⇌ ITP(3-) + D-tagatofuranose 6-phosphate(2-) in the intracellular. ITP:D-Tagatose 6-phosphate 1-phosphotransferase (EC 2.7.1.11), encoded by PECL_893. KEGG R03239.
- H(+) + alpha-D-glucose 6-phosphate(2-) + ADP ⇌ ATP + alpha-D-glucose in the intracellular. ATP:alpha-D-glucose 6-phosphotransferase (EC 2.7.1.1, 2.7.1.2), encoded by PECL_1101. KEGG R01786.
- H2O + alpha-D-glucose 6-phosphate(2-) ⇌ phosphate + alpha-D-glucose in the intracellular. alpha-D-Glucose 6-phosphate phosphohydrolase (EC 3.1.3.9), encoded by PECL_1101. KEGG R01788.
- D-tagatose 1,6-bisphosphate ⇌ D-glyceraldehyde 3-phosphate + glycerone phosphate in the intracellular. D-tagatose 1,6-bisphosphate D-glyceraldehyde-3-phosphate-lyase (glycerone-phosphate-forming) (EC 4.1.2.40), encoded by PECL_42. KEGG R01069.

Genes: PECL_538, PECL_1101, PECL_535, PECL_1663, PECL_893, PECL_42, PECL_1710, PECL_405, PECL_505, PECL_1659, PECL_1660